Cardiolipin Biosynthesis CL(i-15:0/i-16:0/17:0/23:0) (PW604107)

Organism: Bos taurus
Category: Metabolic
Propagated by homology from PW465161

Description:
Cardiolipin (CL) is an important component of the inner mitochondrial membrane where it constitutes about 20% of the total lipid composition. It is essential for the optimal function of numerous enzymes that are involved in mitochondrial energy metabolism (Wikipedia). Cardiolipin biosynthesis occurs mainly in the mitochondria, but there also exists an alternative synthesis route for CDP-diacylglycerol that takes place in the endoplasmic reticulum. This second route may supplement this pathway. All membrane-localized enzymes are coloured dark green in the image. First, dihydroxyacetone phosphate (or glycerone phosphate) from glycolysis is used by the cytosolic enzyme glycerol-3-phosphate dehydrogenase [NAD(+)] to synthesize sn-glycerol 3-phosphate. Second, the mitochondrial outer membrane enzyme glycerol-3-phosphate acyltransferase esterifies an acyl-group to the sn-1 position of sn-glycerol 3-phosphate to form 1-acyl-sn-glycerol 3-phosphate (lysophosphatidic acid or LPA). Third, the enzyme 1-acyl-sn-glycerol-3-phosphate acyltransferase converts LPA into phosphatidic acid (PA or 1,2-diacyl-sn-glycerol 3-phosphate) by esterifying an acyl-group to the sn-2 position of the glycerol backbone. PA is then transferred to the inner mitochondrial membrane to continue cardiolipin synthesis. Fourth, magnesium-dependent phosphatidate cytidylyltransferase catalyzes the conversion of PA into CDP-diacylglycerol. Fifth, CDP-diacylglycerol--glycerol-3-phosphate 3-phosphatidyltransferase synthesizes phosphatidylglycerophosphate (PGP). Sixth, phosphatidylglycerophosphatase and protein-tyrosine phosphatase dephosphorylates PGP to form phosphatidylglycerol (PG). Last, cardiolipin synthase catalyzes the synthesis of cardiolipin by transferring a phosphatidyl group from a second CDP-diacylglycerol to PG. It requires a divalent metal cation cofactor.

Proteins:
Glycerol-3-phosphate dehydrogenase [NAD(+)], cytoplasmic (GPD1, Q5EA88); Glycerol-3-phosphate dehydrogenase [NAD(+)], cytoplasmic (GPD1, Q2HJE6); Phosphatidate cytidylyltransferase 2 (CDS2, A0JNC1); CDP-diacylglycerol--glycerol-3-phosphate 3-phosphatidyltransferase, mitochondrial (PGS1, Q2KJ28); Glycerol-3-phosphate acyltransferase; 1-Acyl-sn-glycerol-3-phosphate acyltransferase epsilon; Phosphatidylglycerophosphatase and protein-tyrosine phosphatase 1; Cardiolipin synthase

Genes in the diagram:
GPAM, AGPAT4, PTPMT1, CRLS1

Metabolites:
CDP-DG(i-15:0/i-16:0); Coenzyme A; Cytidine monophosphate; Cytidine triphosphate; Dihydroxyacetone phosphate; Glycerol 3-phosphate; Hydrogen Ion; Isohexadecanoyl-CoA; Isopentadecanoyl-CoA; LysoPA(i-15:0/0:0); NAD; NADH; PG(16:0/16:0); Phosphate; Pyrophosphate; Water

Reactions among these elements:
1. Dihydroxyacetone phosphate + NADH => Glycerol 3-phosphate + NAD; enzyme: Glycerol-3-phosphate dehydrogenase [NAD(+)], cytoplasmic (GPD1)
2. Isopentadecanoyl-CoA + Glycerol 3-phosphate => Coenzyme A + LysoPA(i-15:0/0:0); enzyme: Glycerol-3-phosphate acyltransferase